Cardiolipin Biosynthesis CL(i-14:0/15:0/i-22:0/a-25:0) (SMP0233264)

Organism: Homo sapiens
Category: Metabolite Pathway / Metabolic

Summary:
Cardiolipin (CL) is an important component of the inner mitochondrial membrane where it constitutes about 20% of the total lipid composition. It is essential for the optimal function of numerous enzymes that are involved in mitochondrial energy metabolism (Wikipedia). Cardiolipin biosynthesis occurs mainly in the mitochondria, but there also exists an alternative synthesis route for CDP-diacylglycerol that takes place in the endoplasmic reticulum. This second route may supplement this pathway. All membrane-localized enzymes are coloured dark green in the image. First, dihydroxyacetone phosphate (or glycerone phosphate) from glycolysis is used by the cytosolic enzyme glycerol-3-phosphate dehydrogenase [NAD(+)] to synthesize sn-glycerol 3-phosphate. Second, the mitochondrial outer membrane enzyme glycerol-3-phosphate acyltransferase esterifies an acyl-group to the sn-1 position of sn-glycerol 3-phosphate to form 1-acyl-sn-glycerol 3-phosphate (lysophosphatidic acid or LPA). Third, the enzyme 1-acyl-sn-glycerol-3-phosphate acyltransferase converts LPA into phosphatidic acid (PA or 1,2-diacyl-sn-glycerol 3-phosphate) by esterifying an acyl-group to the sn-2 position of the glycerol backbone. PA is then transferred to the inner mitochondrial membrane to continue cardiolipin synthesis. Fourth, magnesium-dependent phosphatidate cytidylyltransferase catalyzes the conversion of PA into CDP-diacylglycerol. Fifth, CDP-diacylglycerol--glycerol-3-phosphate 3-phosphatidyltransferase synthesizes phosphatidylglycerophosphate (PGP). Sixth, phosphatidylglycerophosphatase and protein-tyrosine phosphatase dephosphorylates PGP to form phosphatidylglycerol (PG). Last, cardiolipin synthase catalyzes the synthesis of cardiolipin by transferring a phosphatidyl group from a second CDP-diacylglycerol to PG. It requires a divalent metal cation cofactor.

Reactions among these elements:
1. Dihydroxyacetone phosphate + NADH => Glycerol 3-phosphate + NAD; enzyme: Glycerol-3-phosphate dehydrogenase [NAD(+)], cytoplasmic (GPD1)
2. Isotetradecanoyl-CoA + Glycerol 3-phosphate => Coenzyme A + LysoPA(i-14:0/0:0); enzyme: Glycerol-3-phosphate acyltransferase (GPAM)

Proteins:
Glycerol-3-phosphate dehydrogenase [NAD(+)], cytoplasmic (GPD1, P21695); 1-Acyl-sn-glycerol-3-phosphate acyltransferase epsilon (AGPAT5, Q9NUQ2); Phosphatidate cytidylyltransferase 2 (CDS2, O95674); CDP-diacylglycerol--glycerol-3-phosphate 3-phosphatidyltransferase, mitochondrial (PGS1, Q32NB8); Phosphatidylglycerophosphatase and protein-tyrosine phosphatase 1 (PTPMT1, Q8WUK0); Cardiolipin synthase (CRLS1, Q9UJA2); Glycerol-3-phosphate acyltransferase

Genes in the diagram:
GPAM

Metabolites:
CDP-DG(i-22:0/a-25:0); Coenzyme A; Cytidine monophosphate; Cytidine triphosphate; Dihydroxyacetone phosphate; Glycerol 3-phosphate; Hydrogen Ion; Isotetradecanoyl-CoA; LysoPA(i-14:0/0:0); NAD; NADH; Pentadecanoyl-CoA; PG(16:0/16:0); Phosphate; Pyrophosphate; Water

References:
PMID 16678169, PMID 21173190, PMID 22409430, PMID 16460752, PMID 24549054, PMID 7772607, PMID 14702039, PMID 17974005